One subsystem of Path2Models BMID000000140826, a genome-scale metabolic model of Halothiobacillus neapolitanus (strain ATCC 23641 / c2): 15 reactions and 24 genes.
The model assigns no subsystems; reactions are grouped by the KEGG pathway of their KEGG reaction, so a group may be only a fragment of its pathway. Arrows are two-way because the pipeline did not curate directions.

1. ATP:L-aspartate 4-phosphotransferase, EC 2.7.2.4
   ATP + L-aspartate(1-) <-> 4-phosphonato-L-aspartic acid(2-) + ADP  (intracellular)
   Genes: Hneap_0358 or MetaCyc_GIVV_365_MONOMER

2. L-Aspartate-4-semialdehyde:NADP+ oxidoreductase (phosphorylating), EC 1.2.1.11
   H(+) + 4-phosphonato-L-aspartic acid(2-) + NADPH <-> L-aspartate 4-semialdehyde + NADP(+) + phosphate  (intracellular)
   Genes: Hneap_1715 or MetaCyc_GIVV_1761_MONOMER

3. L-Homoserine:NAD+ oxidoreductase, EC 1.1.1.3
   H(+) + NADH(2-) + L-aspartate 4-semialdehyde <-> L-homoserine zwitterion + NAD(+)  (intracellular)
   Genes: Hneap_1393

4. L-homoserine:NADP+ oxidoreductase, EC 1.1.1.3
   H(+) + L-aspartate 4-semialdehyde + NADPH <-> L-homoserine zwitterion + NADP(+)  (intracellular)
   Genes: Hneap_1393 or MetaCyc_GIVV_1437_MONOMER

5. 2,3,4,5-Tetrahydrodipicolinate:NADP+ oxidoreductase, EC 1.3.1.26
   H(+) + NADPH + (S)-2,3-dihydrodipicolinate <-> (S)-2,3,4,5-tetrahydrodipicolinate(2-) + NADP(+)  (intracellular)
   Genes: Hneap_1564

6. 2,3,4,5-Tetrahydrodipicolinate:NAD+ oxidoreductase, EC 1.3.1.26
   H(+) + NADH(2-) + (S)-2,3-dihydrodipicolinate <-> (S)-2,3,4,5-tetrahydrodipicolinate(2-) + NAD(+)  (intracellular)
   Genes: Hneap_1564

7. Succinyl-CoA:2,3,4,5-tetrahydropyridine-2,6-dicarboxylate N-succinyltransferase, EC 2.3.1.117
   H2O + (S)-2,3,4,5-tetrahydrodipicolinate(2-) + succinyl-CoA(5-) <-> CoA + L-2-succinylamino-6-oxoheptanedioate(3-)  (intracellular)
   Genes: Hneap_0250

8. N-Succinyl-L-2,6-diaminoheptanedioate:2-oxoglutarate amino-transferase, EC 2.6.1.17
   L-2-succinylamino-6-oxoheptanedioate(3-) + L-glutamate <-> N-(3-carboxylatopropionyl)-LL-2,6-diaminopimelate(2-) + 2-oxoglutarate  (intracellular)
   Genes: Hneap_0252 or MetaCyc_GIVV_254_MONOMER

9. N-Succinyl-LL-2,6-diaminoheptanedioate amidohydrolase, EC 3.5.1.18
   succinate(2-) + (2S,6S)-2,6-diaminopimelic acid dizwitterion <-> N-(3-carboxylatopropionyl)-LL-2,6-diaminopimelate(2-) + H2O  (intracellular)
   Genes: Hneap_2246 or MetaCyc_GIVV_2298_MONOMER

10. R04336, EC 3.5.99.-
   H(+) + H2O + (S)-2,3,4,5-tetrahydrodipicolinate(2-) <-> (S)-2-amino-6-oxopimelate  (intracellular)

11. L-aspartate-4-semialdehyde hydro-lyase [adding pyruvate and cyclizing; (2S,4S)-4-hydroxy-2,3,4,5-tetrahydrodipicolinate-forming], EC 4.3.3.-, 4.3.3.7
   pyruvate + L-aspartate 4-semialdehyde <-> H(+) + H2O + (4S)-4-hydroxy-2,3,4,5-tetrahydro-(2S)-dipicolinate  (intracellular)
   Genes: Hneap_0678 or MetaCyc_GIVV_702_MONOMER

12. UDP-N-acetylmuramoyl-L-alanyl-D-glutamyl-meso-2,6-diaminoheptanedioate:D-alanyl-D-alanine ligase(ADP-forming), EC 6.3.2.10, 6.3.2.15
   H(+) + UDP-N-acetylmuramoyl-L-alanyl-D-glutamyl-6-carboxy-L-lysyl-D-alanyl-D-alanine + ADP + phosphate <-> UDP-N-acetylmuramoyl-L-alanyl-D-gamma-glutamyl-meso-2,6-diaminoheptanedioate(4-) + ATP + D-alanyl-D-alanine  (intracellular)
   Genes: Hneap_0446 or MetaCyc_GIVV_457_MONOMER

13. UDP-N-acetylmuramoyl-L-alanyl-D-glutamate:(L)-meso-2,6-diaminoheptanedioate gamma-ligase (ADP-forming), EC 6.3.2.13
   H(+) + UDP-N-acetylmuramoyl-L-alanyl-D-gamma-glutamyl-meso-2,6-diaminoheptanedioate(4-) + ADP + phosphate <-> ATP + meso-2,6-diaminopimelic acid dizwitterion + UDP-N-acetylmuramoyl-L-alanyl-D-glutamate(4-)  (intracellular)
   Genes: Hneap_0445 or MetaCyc_GIVV_456_MONOMER

14. LL-2,6-Diaminoheptanedioate 2-epimerase, EC 5.1.1.7
   (2S,6S)-2,6-diaminopimelic acid dizwitterion <-> meso-2,6-diaminopimelic acid dizwitterion  (intracellular)
   Genes: Hneap_0380 or MetaCyc_GIVV_388_MONOMER

15. meso-2,6-diaminoheptanedioate carboxy-lyase (L-lysine-forming), EC 4.1.1.20
   H(+) + meso-2,6-diaminopimelic acid dizwitterion <-> CO(2) + L-lysinium(1+)  (intracellular)
   Genes: Hneap_1835 or Hneap_2176 or MetaCyc_GIVV_1881_MONOMER or MetaCyc_GIVV_2228_MONOMER

Genes: Hneap_0358, MetaCyc_GIVV_365_MONOMER, Hneap_1715, MetaCyc_GIVV_1761_MONOMER, Hneap_1393, MetaCyc_GIVV_1437_MONOMER, Hneap_0446, MetaCyc_GIVV_457_MONOMER, Hneap_0678, MetaCyc_GIVV_702_MONOMER, Hneap_1564, Hneap_0250, Hneap_0252, MetaCyc_GIVV_254_MONOMER, Hneap_2246, MetaCyc_GIVV_2298_MONOMER, Hneap_0380, MetaCyc_GIVV_388_MONOMER, Hneap_1835, Hneap_2176, MetaCyc_GIVV_1881_MONOMER, MetaCyc_GIVV_2228_MONOMER, Hneap_0445, MetaCyc_GIVV_456_MONOMER

Subsystem: Lysine biosynthesis